One subsystem of blankName (saracardoso/Metabolic_Models), a genome-scale metabolic model of Homo sapiens: 59 reactions and 13 genes.

1. MAR03107, EC 1.3.8.7, 1.3.8.8, 1.3.8.9, 1.3.99.-
   docosanoyl-CoA + FAD → (2E)-docosenoyl-CoA + FADH2  (mitochondria)
   Genes: ACADVL or ACADL or ACADM or ACAD9

2. MAR03108, EC 4.2.1.17
   (2E)-docosenoyl-CoA + H2O → 3-hydroxydocosanoyl-CoA  (mitochondria)
   Genes: HADHA and EHHADH and ECHS1

3. MAR03109, EC 1.1.1.35, 1.1.1.211
   3-hydroxydocosanoyl-CoA + NAD+ → 3-oxodocosanoyl-CoA + H+ + NADH  (mitochondria)
   Genes: HSD17B10 and HADHA and HADH

4. MAR03110, EC 2.3.1.16, 1.1.1.211
   3-oxodocosanoyl-CoA + CoA → acetyl-CoA + eicosanoyl-CoA  (mitochondria)
   Genes: HADHA and HADHB and ACAA2

5. MAR03111, EC 1.3.8.7, 1.3.8.8, 1.3.8.9, 1.3.99.-
   eicosanoyl-CoA + FAD → (2E)-eicosenoyl-CoA + FADH2  (mitochondria)
   Genes: ACADVL or ACADL or ACADM or ACAD9

6. MAR03112, EC 4.2.1.17
   (2E)-eicosenoyl-CoA + H2O → 3-hydroxyeicosanoyl-CoA  (mitochondria)
   Genes: HADHA and EHHADH and ECHS1

7. MAR03113, EC 1.1.1.35, 1.1.1.211
   3-hydroxyeicosanoyl-CoA + NAD+ → 3-oxoeicosanoyl-CoA + H+ + NADH  (mitochondria)
   Genes: HSD17B10 and HADHA and HADH

8. MAR03114, EC 2.3.1.16, 1.1.1.211
   3-oxoeicosanoyl-CoA + CoA → acetyl-CoA + stearoyl-CoA  (mitochondria)
   Genes: HADHA and HADHB and ACAA2

9. MAR03115, EC 1.3.8.7, 1.3.8.8, 1.3.8.9, 1.3.99.-
   FAD + stearoyl-CoA → (2E)-octadecenoyl-CoA + FADH2  (mitochondria)
   Genes: ACADVL or ACADL or ACADM or ACAD9 Closed in the default model.

10. MAR03116, EC 4.2.1.17
   (2E)-octadecenoyl-CoA + H2O → 3-hydroxyoctadecanoyl-CoA  (mitochondria)
   Genes: HADHA and EHHADH and ECHS1
   Rhea 35349, 35347; KEGG R07760

11. MAR03117, EC 1.1.1.35, 1.1.1.211
   3-hydroxyoctadecanoyl-CoA + NAD+ → 3-oxooctadecanoyl-CoA + H+ + NADH  (mitochondria)
   Genes: HSD17B10 and HADHA and HADH
   Rhea 35276, 35275

12. MAR03118, EC 2.3.1.16, 1.1.1.211
   3-oxooctadecanoyl-CoA + CoA → acetyl-CoA + palmitoyl-CoA  (mitochondria)
   Genes: HADHA and HADHB and ACAA2

13. MAR03121, EC 1.3.8.7, 1.3.8.8, 1.3.8.9, 1.3.99.-
   FAD + palmitoyl-CoA → (2E)-hexadecenoyl-CoA + FADH2  (mitochondria)
   Genes: ACADVL or ACADL or ACADM or ACAD9
   Evidence: PMID 13295225, 1540149
   KEGG R01279; MetaNetX MNXR125070 Closed in the default model.

14. MAR03122, EC 4.2.1.17
   (2E)-hexadecenoyl-CoA + H2O → (S)-3-hydroxyhexadecanoyl-CoA  (mitochondria)
   Genes: HADHA and EHHADH and ECHS1
   Evidence: PMID 8012501, 8188243, 1550553
   KEGG R04738; MetaNetX MNXR105372, MNXR97892

15. MAR03123, EC 1.1.1.35, 1.1.1.211
   (S)-3-hydroxyhexadecanoyl-CoA + NAD+ → 3-oxopalmitoyl-CoA + H+ + NADH  (mitochondria)
   Genes: HSD17B10 and HADHA and HADH
   Evidence: PMID 10231530, 10329704, 1550553, 1651711, 7150615, 8188243, 8687463, 9553139
   KEGG R04737; MetaNetX MNXR100548, MNXR105371

16. MAR03125, EC 2.3.1.16, 1.1.1.211
   3-oxopalmitoyl-CoA + CoA → acetyl-CoA + myristoyl-CoA  (mitochondria)
   Genes: HADHA and HADHB and ACAA2
   Evidence: PMID 10706581, 1121274, 1679347, 3194209, 6378901, 8241273
   KEGG R03991; MetaNetX MNXR95203

17. MAR03128, EC 1.3.8.7, 1.3.8.8, 1.3.8.9, 1.3.99.-
   FAD + myristoyl-CoA → (2E)-tetradecenoyl-CoA + FADH2  (mitochondria)
   Genes: ACADVL or ACADL or ACADM or ACAD9
   Evidence: PMID 13295225, 1540149
   KEGG R03990; MetaNetX MNXR95300 Closed in the default model.

18. MAR03129, EC 4.2.1.17
   (2E)-tetradecenoyl-CoA + H2O → (S)-3-hydroxytetradecanoyl-CoA  (mitochondria)
   Genes: HADHA and EHHADH and ECHS1
   Evidence: PMID 8012501, 8188243, 1550553
   KEGG R04740; MetaNetX MNXR105373, MNXR97891

19. MAR03130, EC 1.1.1.35, 1.1.1.211
   (S)-3-hydroxytetradecanoyl-CoA + NAD+ → 3-oxotetradecanoyl-CoA + H+ + NADH  (mitochondria)
   Genes: HSD17B10 and HADHA and HADH
   Evidence: PMID 10231530, 10329704, 1550553, 1651711, 7150615, 8188243, 8687463, 9553139, 1550553
   KEGG R04739; MetaNetX MNXR100547

20. MAR03132, EC 2.3.1.16, 1.1.1.211
   3-oxotetradecanoyl-CoA + CoA → acetyl-CoA + lauroyl-CoA  (mitochondria)
   Genes: HADHA and HADHB and ACAA2
   Evidence: PMID 1121274, 1679347, 3194209, 6378901, 8241273, 1550553
   KEGG R03858; MetaNetX MNXR95201

21. MAR03135, EC 1.3.8.7, 1.3.8.8, 1.3.8.9, 1.3.99.-
   FAD + lauroyl-CoA → (2E)-dodecenoyl-CoA + FADH2  (mitochondria)
   Genes: ACADVL or ACADL or ACADM or ACAD9
   Evidence: PMID 13295225, 1540149
   KEGG R03857; MetaNetX MNXR95299 Closed in the default model.

22. MAR03136, EC 4.2.1.17
   (2E)-dodecenoyl-CoA + H2O → (S)-3-hydroxydodecanoyl-CoA  (mitochondria)
   Genes: HADHA and EHHADH and ECHS1
   Evidence: PMID 8012501, 8188243, 13295248
   KEGG R04170; MetaNetX MNXR97890

23. MAR03137, EC 1.1.1.35, 1.1.1.211
   (S)-3-hydroxydodecanoyl-CoA + NAD+ → 3-oxododecanoyl-CoA + H+ + NADH  (mitochondria)
   Genes: HSD17B10 and HADHA and HADH
   Evidence: PMID 10231530, 10329704, 1550553, 1651711, 7150615, 8188243, 8687463, 9553139, 8687463
   KEGG R04741; MetaNetX MNXR100546

24. MAR03139, EC 2.3.1.16, 1.1.1.211
   3-oxododecanoyl-CoA + CoA → acetyl-CoA + decanoyl-CoA  (mitochondria)
   Genes: HADHA and HADHB and ACAA2
   Evidence: PMID 1121274, 1679347, 3194209, 6378901, 8241273, 1550553
   Rhea 31185, 31183; KEGG R04742; MetaNetX MNXR95199, MNXR95200

25. MAR03142, EC 1.3.8.7, 1.3.99.-
   decanoyl-CoA + FAD → (2E)-decenoyl-CoA + FADH2  (mitochondria)
   Genes: ACADM or ACAD9
   Evidence: PMID 13295225, 3597357
   KEGG R04754; MetaNetX MNXR109095 Closed in the default model.

26. MAR03143, EC 4.2.1.17
   (2E)-decenoyl-CoA + H2O → (S)-hydroxydecanoyl-CoA  (mitochondria)
   Genes: HADHA and EHHADH and ECHS1
   Evidence: PMID 8012501, 8188243, 13295248
   KEGG R04744; MetaNetX MNXR97889

27. MAR03144, EC 1.1.1.35, 1.1.1.211
   (S)-hydroxydecanoyl-CoA + NAD+ → 3-oxodecanoyl-CoA + H+ + NADH  (mitochondria)
   Genes: HSD17B10 and HADHA and HADH
   Evidence: PMID 10231530, 10329704, 1550553, 1651711, 7150615, 8188243, 8687463, 9553139, 8687463
   KEGG R04743; MetaNetX MNXR100545

28. MAR03146, EC 2.3.1.16, 1.1.1.211
   3-oxodecanoyl-CoA + CoA → acetyl-CoA + octanoyl-CoA  (mitochondria)
   Genes: HADHA and HADHB and ACAA2
   Evidence: PMID 1121274, 1679347, 3194209, 6378901, 8241273, 1550553
   Rhea 31089, 31087; KEGG R03778; MetaNetX MNXR95198

29. MAR03149, EC 1.3.8.7, 1.3.99.-
   FAD + octanoyl-CoA → (2E)-octenoyl-CoA + FADH2  (mitochondria)
   Genes: ACADM or ACAD9
   Evidence: PMID 13295225, 3597357
   KEGG R03777; MetaNetX MNXR95304 Closed in the default model.

30. MAR03150, EC 4.2.1.17
   (2E)-octenoyl-CoA + H2O → (S)-hydroxyoctanoyl-CoA  (mitochondria)
   Genes: HADHA and EHHADH and ECHS1
   Evidence: PMID 8012501, 8188243, 13295248
   KEGG R04746; MetaNetX MNXR97888

31. MAR03151, EC 1.1.1.35, 1.1.1.211
   (S)-hydroxyoctanoyl-CoA + NAD+ → 3-oxooctanoyl-CoA + H+ + NADH  (mitochondria)
   Genes: HSD17B10 and HADHA and HADH
   Evidence: PMID 10231530, 10329704, 1550553, 1651711, 7150615, 8188243, 8687463, 9553139, 8687463
   KEGG R04745; MetaNetX MNXR100544

32. MAR03153, EC 2.3.1.16, 1.1.1.211
   3-oxooctanoyl-CoA + CoA → acetyl-CoA + hexanoyl-CoA  (mitochondria)
   Genes: HADHA and HADHB and ACAA2
   Evidence: PMID 1121274, 1679347, 3194209, 6378901, 8241273, 1550553
   Rhea 31205, 31203; KEGG R04747; MetaNetX MNXR109092

33. MAR03156, EC 1.3.8.5
   FAD + hexanoyl-CoA → (2E)-hexenoyl-CoA + FADH2  (mitochondria)
   Genes: ACADSB
   Evidence: PMID 13295225, 3597357
   KEGG R04751; MetaNetX MNXR109093 Closed in the default model.

34. MAR03157, EC 4.2.1.17
   (2E)-hexenoyl-CoA + H2O → (S)-hydroxyhexanoyl-CoA  (mitochondria)
   Genes: HADHA and EHHADH and ECHS1
   Evidence: PMID 8012501, 8188243, 13295248
   KEGG R04749; MetaNetX MNXR97886

35. MAR03158, EC 1.1.1.35, 1.1.1.211
   (S)-hydroxyhexanoyl-CoA + NAD+ → 3-oxohexanoyl-CoA + H+ + NADH  (mitochondria)
   Genes: HSD17B10 and HADHA and HADH
   Evidence: PMID 10231530, 10329704, 1550553, 1651711, 7150615, 8188243, 8687463, 9553139, 8687463
   KEGG R04748; MetaNetX MNXR100543

36. MAR03160, EC 2.3.1.16, 1.1.1.211
   3-oxohexanoyl-CoA + CoA → acetyl-CoA + butyryl-CoA  (mitochondria)
   Genes: HADHA and HADHB and ACAA2
   Evidence: PMID 10806397, 1121274, 1679347, 1735445, 1979337, 2048733, 3194209, 6378901, 8241273, 1550553
   KEGG R01177; MetaNetX MNXR95196

37. MAR03398, EC 4.2.1.17, 1.1.1.35, 1.1.1.211, 1.3.8.7, 1.3.8.8, 1.3.8.9, 2.3.1.16
   (9E)-tetradecenoyl-CoA + 6 CoA + 5 FAD + 6 H2O + 6 NAD+ → 7 acetyl-CoA + 5 FADH2 + 6 H+ + 6 NADH  (mitochondria)
   Genes: ACAA1 or HSD17B10 or ACADVL or HADHA or ACADL or ACADM or ECHS1 or HADHB or HADH or ACAA2 or ACAD9 Closed in the default model.

38. MAR03406, EC 4.2.1.17, 1.1.1.35, 1.1.1.211, 1.3.8.7, 1.3.8.8, 1.3.8.9, 2.3.1.16
   (13Z)-octadecenoyl-CoA + 8 CoA + 7 FAD + 8 H2O + 8 NAD+ → 9 acetyl-CoA + 7 FADH2 + 8 H+ + 8 NADH  (mitochondria)
   Genes: ACAA1 or HSD17B10 or ACADVL or HADHA or ACADL or ACADM or ECHS1 or HADHB or HADH or ACAA2 or ACAD9 Closed in the default model.

39. MAR03407, EC 4.2.1.17, 1.1.1.35, 1.1.1.211, 1.3.8.7, 1.3.8.8, 1.3.8.9, 2.3.1.16
   (9E)-octadecenoyl-CoA + 8 CoA + 7 FAD + 8 H2O + 8 NAD+ → 9 acetyl-CoA + 7 FADH2 + 8 H+ + 8 NADH  (mitochondria)
   Genes: ACAA1 or HSD17B10 or ACADVL or HADHA or ACADL or ACADM or ECHS1 or HADHB or HADH or ACAA2 or ACAD9 Closed in the default model.

40. MAR03408, EC 4.2.1.17, 1.1.1.35, 1.1.1.211, 1.3.8.7, 1.3.8.8, 1.3.8.9, 2.3.1.16
   (7Z)-octadecenoyl-CoA + 8 CoA + 7 FAD + 8 H2O + 8 NAD+ → 9 acetyl-CoA + 7 FADH2 + 8 H+ + 8 NADH  (mitochondria)
   Genes: ACAA1 or HSD17B10 or ACADVL or HADHA or ACADL or ACADM or ECHS1 or HADHB or HADH or ACAA2 or ACAD9 Closed in the default model.

41. MAR03409, EC 4.2.1.17, 1.1.1.35, 1.1.1.211, 1.3.8.7, 1.3.8.8, 1.3.8.9, 2.3.1.16
   (6Z,9Z)-octadecadienoyl-CoA + 8 CoA + 6 FAD + 8 H2O + 8 NAD+ → 9 acetyl-CoA + 6 FADH2 + 8 H+ + 8 NADH  (mitochondria)
   Genes: ACAA1 or HSD17B10 or ACADVL or HADHA or ACADL or ACADM or ECHS1 or HADHB or HADH or ACAA2 or ACAD9 Closed in the default model.

42. MAR03411, EC 4.2.1.17, 1.1.1.35, 1.1.1.211, 1.3.8.7, 1.3.8.8, 1.3.8.9, 2.3.1.16
   9-eicosenoyl-CoA + 9 CoA + 8 FAD + 9 H2O + 9 NAD+ → 10 acetyl-CoA + 8 FADH2 + 9 H+ + 9 NADH  (mitochondria)
   Genes: ACAA1 or HSD17B10 or ACADVL or HADHA or ACADL or ACADM or ECHS1 or HADHB or HADH or ACAA2 or ACAD9 Closed in the default model.

43. MAR03413, EC 4.2.1.17, 1.1.1.35, 1.1.1.211, 1.3.8.7, 1.3.8.8, 1.3.8.9, 2.3.1.16
   (8Z,11Z)-eicosadienoyl-CoA + 9 CoA + 7 FAD + 9 H2O + 9 NAD+ → 10 acetyl-CoA + 7 FADH2 + 9 H+ + 9 NADH  (mitochondria)
   Genes: ACAA1 or HSD17B10 or ACADVL or HADHA or ACADL or ACADM or ECHS1 or HADHB or HADH or ACAA2 or ACAD9 Closed in the default model.

44. MAR03414, EC 4.2.1.17, 1.1.1.35, 1.1.1.211, 1.3.8.7, 1.3.8.8, 1.3.8.9, 2.3.1.16
   (5Z,8Z,11Z)-eicosatrienoyl-CoA + 9 CoA + 6 FAD + 9 H2O + 9 NAD+ → 10 acetyl-CoA + 6 FADH2 + 9 H+ + 9 NADH  (mitochondria)
   Genes: ACAA1 or HSD17B10 or ACADVL or HADHA or ACADL or ACADM or ECHS1 or HADHB or HADH or ACAA2 or ACAD9 Closed in the default model.

45. MAR03416, EC 4.2.1.17, 1.1.1.35, 1.1.1.211, 1.3.8.7, 1.3.8.8, 1.3.8.9, 2.3.1.16
   (11Z)-docosenoyl-CoA + 10 CoA + 9 FAD + 10 H2O + 10 NAD+ → 11 acetyl-CoA + 9 FADH2 + 10 H+ + 10 NADH  (mitochondria)
   Genes: ACAA1 or HSD17B10 or ACADVL or HADHA or ACADL or ACADM or ECHS1 or HADHB or HADH or ACAA2 or ACAD9 Closed in the default model.

46. MAR03421, EC 4.2.1.17, 1.1.1.35, 1.1.1.211, 1.3.8.7, 1.3.8.8, 1.3.8.9, 2.3.1.16
   (7Z,10Z,13Z,16Z)-docosatetraenoyl-CoA + 10 CoA + 6 FAD + 10 H2O + 10 NAD+ → 11 acetyl-CoA + 6 FADH2 + 10 H+ + 10 NADH  (mitochondria)
   Genes: ACAA1 or HSD17B10 or ACADVL or HADHA or ACADL or ACADM or ECHS1 or HADHB or HADH or ACAA2 or ACAD9 Closed in the default model.

47. MAR03422, EC 4.2.1.17, 1.1.1.35, 1.1.1.211, 1.3.8.7, 1.3.8.8, 1.3.8.9, 2.3.1.16
   (4Z,7Z,10Z,13Z,16Z)-docosapentaenoyl-CoA + 10 CoA + 5 FAD + 10 H2O + 10 NAD+ → 11 acetyl-CoA + 5 FADH2 + 10 H+ + 10 NADH  (mitochondria)
   Genes: ACAA1 or HSD17B10 or ACADVL or HADHA or ACADL or ACADM or ECHS1 or HADHB or HADH or ACAA2 or ACAD9 Closed in the default model.

48. MAR03423, EC 4.2.1.17, 1.1.1.35, 1.1.1.211, 1.3.8.7, 1.3.8.8, 1.3.8.9, 2.3.1.16
   (11Z,14Z)-eicosadienoyl-CoA + 9 CoA + 7 FAD + 9 H2O + 9 NAD+ → 10 acetyl-CoA + 7 FADH2 + 9 H+ + 9 NADH  (mitochondria)
   Genes: ACAA1 or HSD17B10 or ACADVL or HADHA or ACADL or ACADM or ECHS1 or HADHB or HADH or ACAA2 or ACAD9 Closed in the default model.

49. MAR03424, EC 4.2.1.17, 1.1.1.35, 1.1.1.211, 1.3.8.7, 1.3.8.8, 1.3.8.9, 2.3.1.16
   (13Z,16Z)-docosadienoyl-CoA + 10 CoA + 8 FAD + 10 H2O + 10 NAD+ → 11 acetyl-CoA + 8 FADH2 + 10 H+ + 10 NADH  (mitochondria)
   Genes: ACAA1 or HSD17B10 or ACADVL or HADHA or ACADL or ACADM or ECHS1 or HADHB or HADH or ACAA2 or ACAD9 Closed in the default model.

50. MAR03425, EC 4.2.1.17, 1.1.1.35, 1.1.1.211, 1.3.8.7, 1.3.8.8, 1.3.8.9, 2.3.1.16
   10,13,16-docosatrienoyl-CoA + 10 CoA + 7 FAD + 10 H2O + 10 NAD+ → 11 acetyl-CoA + 7 FADH2 + 10 H+ + 10 NADH  (mitochondria)
   Genes: ACAA1 or HSD17B10 or ACADVL or HADHA or ACADL or ACADM or ECHS1 or HADHB or HADH or ACAA2 or ACAD9 Closed in the default model.

51. MAR03426, EC 4.2.1.17, 1.1.1.35, 1.1.1.211, 1.3.8.7, 1.3.8.8, 1.3.8.9, 2.3.1.16
   8 CoA + 5 FAD + 8 H2O + linolenoyl-CoA + 8 NAD+ → 9 acetyl-CoA + 5 FADH2 + 8 H+ + 8 NADH  (mitochondria)
   Genes: ACAA1 or HSD17B10 or ACADVL or HADHA or ACADL or ACADM or ECHS1 or HADHB or HADH or ACAA2 or ACAD9 Closed in the default model.

52. MAR09719, EC 4.2.1.17, 1.1.1.35, 1.1.1.211, 1.3.8.7, 1.3.8.8, 1.3.8.9, 2.3.1.16
   (6Z,9Z,12Z,15Z)-octadecatetraenoyl-CoA + 8 CoA + 4 FAD + 8 H2O + 8 NAD+ → 9 acetyl-CoA + 4 FADH2 + 8 H+ + 8 NADH  (mitochondria)
   Genes: ACAA1 or HSD17B10 or ACADVL or HADHA or ACADL or ACADM or ECHS1 or HADHB or HADH or ACAA2 or ACAD9 Closed in the default model.

53. MAR03427, EC 4.2.1.17, 1.1.1.35, 1.1.1.211, 1.3.8.7, 1.3.8.8, 1.3.8.9, 2.3.1.16
   (8Z,11Z,14Z,17Z)-eicosatetraenoyl-CoA + 9 CoA + 5 FAD + 9 H2O + 9 NAD+ → 10 acetyl-CoA + 5 FADH2 + 9 H+ + 9 NADH  (mitochondria)
   Genes: ACAA1 or HSD17B10 or ACADVL or HADHA or ACADL or ACADM or ECHS1 or HADHB or HADH or ACAA2 or ACAD9 Closed in the default model.

54. MAR03428, EC 4.2.1.17, 1.1.1.35, 1.1.1.211, 1.3.8.7, 1.3.8.8, 1.3.8.9, 2.3.1.16
   (5Z,8Z,11Z,14Z,17Z)-eicosapentaenoyl-CoA + 9 CoA + 4 FAD + 9 H2O + 9 NAD+ → 10 acetyl-CoA + 4 FADH2 + 9 H+ + 9 NADH  (mitochondria)
   Genes: ACAA1 or HSD17B10 or ACADVL or HADHA or ACADL or ACADM or ECHS1 or HADHB or HADH or ACAA2 or ACAD9 Closed in the default model.

55. MAR03429, EC 4.2.1.17, 1.1.1.35, 1.1.1.211, 1.3.8.7, 1.3.8.8, 1.3.8.9, 2.3.1.16
   (7Z,10Z,13Z,16Z,19Z)-docosapentaenoyl-CoA + 10 CoA + 5 FAD + 10 H2O + 10 NAD+ → 11 acetyl-CoA + 5 FADH2 + 10 H+ + 10 NADH  (mitochondria)
   Genes: ACAA1 or HSD17B10 or ACADVL or HADHA or ACADL or ACADM or ECHS1 or HADHB or HADH or ACAA2 or ACAD9 Closed in the default model.

56. MAR03430, EC 4.2.1.17, 1.1.1.35, 1.1.1.211, 1.3.8.7, 1.3.8.8, 1.3.8.9, 2.3.1.16
   (4Z,7Z,10Z,13Z,16Z,19Z)-docosahexaenoyl-CoA + 10 CoA + 4 FAD + 10 H2O + 10 NAD+ → 11 acetyl-CoA + 4 FADH2 + 10 H+ + 10 NADH  (mitochondria)
   Genes: ACAA1 or HSD17B10 or ACADVL or HADHA or ACADL or ACADM or ECHS1 or HADHB or HADH or ACAA2 or ACAD9 Closed in the default model.

57. MAR03431, EC 4.2.1.17, 1.1.1.35, 1.1.1.211, 1.3.8.7, 1.3.8.8, 1.3.8.9, 2.3.1.16
   (11Z,14Z,17Z)-eicosatrienoyl-CoA + 9 CoA + 6 FAD + 9 H2O + 9 NAD+ → 10 acetyl-CoA + 6 FADH2 + 9 H+ + 9 NADH  (mitochondria)
   Genes: ACAA1 or HSD17B10 or ACADVL or HADHA or ACADL or ACADM or ECHS1 or HADHB or HADH or ACAA2 or ACAD9 Closed in the default model.

58. MAR03432, EC 4.2.1.17, 1.1.1.35, 1.1.1.211, 1.3.8.7, 1.3.8.8, 1.3.8.9, 2.3.1.16
   13,16,19-docosatrienoyl-CoA + 10 CoA + 7 FAD + 10 H2O + 10 NAD+ → 11 acetyl-CoA + 7 FADH2 + 10 H+ + 10 NADH  (mitochondria)
   Genes: ACAA1 or HSD17B10 or ACADVL or HADHA or ACADL or ACADM or ECHS1 or HADHB or HADH or ACAA2 or ACAD9 Closed in the default model.

59. MAR03433, EC 4.2.1.17, 1.1.1.35, 1.1.1.211, 1.3.8.7, 1.3.8.8, 1.3.8.9, 2.3.1.16
   10,13,16,19-docosatetraenoyl-CoA + 10 CoA + 6 FAD + 10 H2O + 10 NAD+ → 11 acetyl-CoA + 6 FADH2 + 10 H+ + 10 NADH  (mitochondria)
   Genes: ACAA1 or HSD17B10 or ACADVL or HADHA or ACADL or ACADM or ECHS1 or HADHB or HADH or ACAA2 or ACAD9 Closed in the default model.

Genes: ACADVL, ACADL, ACADM, ACAD9, HADHA, EHHADH, ECHS1, HSD17B10, HADH, HADHB, ACAA2, ACADSB, ACAA1

Subsystem: Beta oxidation of even-chain fatty acids (mitochondrial)